Purine metabolism in an organism or community that the file does not name
Subsystem of utex1 (iGEM-IISERP/Dry-Lab-2021), a genome-scale metabolic model of an organism or community that the file does not name. It holds 52 reactions and 42 genes.
The model file names no subsystems; reactions are grouped by the subsystem or pathway that their identifiers have in BiGG, VMH, KEGG or MetaCyc, so a group may be only a fragment of its pathway.

1. ATP pyrophosphate-lyase (cyclizing) (rxn00065), EC 4.6.1.1
   ATP → PPi + cAMP  (cytoplasm)
   Genes: M744_05370 or M744_13495

2. Adenosine 3',5'-phosphate 5'-nucleotidohydrolase (rxn00140), EC 3.1.4.17
   H2O + cAMP → AMP  (cytoplasm)
   Genes: M744_00005

3. ADP:ATP adenylyltransferase (rxn00096), EC 2.7.7.53
   ADP + ATP ⇌ Phosphate + H+ + AppppA  (cytoplasm)
   Genes: M744_09055 or M744_10710

4. APS:ATP adenylyltransferase (rxn01184), EC 2.7.7.53
   H+ + AppppA + Sulfate → ATP + APS  (cytoplasm)
   Genes: M744_09055

5. ATP:adenylylsulfate 3'-phosphotransferase (rxn00361), EC 2.7.1.25
   ATP + APS → ADP + 3-phosphoadenylylsulfate  (cytoplasm)
   Genes: M744_12020

6. ATP:AMP phosphotransferase (rxn00097), EC 2.7.4.3
   ATP + AMP ⇌ 2 ADP  (cytoplasm)
   Genes: M744_05275

7. Adenosine 5'-monophosphate phosphohydrolase (rxn00132), EC 3.1.3.5
   H2O + AMP → Phosphate + H+ + Adenosine  (cytoplasm)
   Genes: M744_06075

8. Adenosine aminohydrolase (rxn01137), EC 3.5.4.4
   H+ + H2O + Adenosine → NH3 + Inosine  (cytoplasm)
   Genes: M744_04195

9. Adenosine:orthophosphate ribosyltransferase (rxn01138), EC 2.4.2.1
   Phosphate + H+ + Adenosine ⇌ Adenine + Ribose 1-phosphate  (cytoplasm)

10. AMP:pyrophosphate phosphoribosyltransferase (rxn00139), EC 2.4.2.7
   PRPP + Adenine → PPi + AMP  (cytoplasm)
   Genes: M744_03965

11. ATP:nucleoside-diphosphate phosphatransferase (rxn00237), EC 2.7.4.6
   ATP + GDP ⇌ ADP + GTP  (cytoplasm)
   Genes: M744_03750

12. GTP phosphohydrolase (vesicle-releasing) (rxn00241), EC 3.6.5.3
   H2O + GTP → Phosphate + H+ + GDP  (cytoplasm)
   Genes: M744_12315

13. Guanosine 5'-triphosphate pyrophosphohydrolase (rxn00301), EC 3.6.1.19
   H2O + GTP → PPi + GMP  (cytoplasm)
   Genes: M744_08460

14. ATP:(d)GMP phosphotransferase (rxn00239), EC 2.7.4.8
   ATP + GMP ⇌ ADP + GDP  (cytoplasm)
   Genes: M744_10695

15. Guanosine 5'-monophosphate phosphohydrolase (rxn00913), EC 3.1.3.5
   H2O + GMP → Phosphate + H+ + Guanosine  (cytoplasm)
   Genes: M744_06075

16. GTP:pyruvate O2-phosphotransferase (rxn00304), EC 2.7.1.40
   Phosphoenolpyruvate + GDP → Pyruvate + GTP  (cytoplasm)
   Genes: M744_02585

17. ATP:sulfate adenylyltransferase (rxn00379), EC 2.7.7.4
   H+ + ATP + Sulfate → PPi + APS  (cytoplasm)
   Genes: M744_01540

18. ADPribose ribophosphohydrolase (rxn00775), EC 3.6.1.13
   H2O + ADPribose → AMP + ribose-5-phosphate  (cytoplasm)
   Genes: M744_04960 or M744_07435

19. 5-Phosphoribosylamine:pyrophosphate phosphoribosyltransferase (rxn00790), EC 2.4.2.14
   H2O + PRPP + L-Glutamine → PPi + L-Glutamate + 5-Phosphoribosylamine  (cytoplasm)
   Genes: M744_03085

20. 5-Phospho-D-ribosylamine:glycine ligase (ADP-forming) (rxn02895), EC 6.3.4.13
   ATP + Glycine + 5-Phosphoribosylamine → ADP + Phosphate + H+ + GAR  (cytoplasm)
   Genes: M744_12655 and M744_12660 and M744_12095

21. 10-Formyltetrahydrofolate:5'-phosphoribosylglycinamide (rxn03004), EC 2.1.2.2
   10-Formyltetrahydrofolate + GAR ⇌ H+ + Tetrahydrofolate + N-Formyl-GAR  (cytoplasm)
   Genes: M744_13915 or M744_11910

22. 10-Formyltetrahydrofolate:5'-phosphoribosyl-5-amino-4- (rxn03137), EC 2.1.2.3
   10-Formyltetrahydrofolate + AICAR ⇌ Tetrahydrofolate + FAICAR  (cytoplasm)
   Genes: M744_01000

23. IMP 1,2-hydrolase (decyclizing) (rxn00832), EC 3.5.4.10
   H2O + IMP ⇌ FAICAR  (cytoplasm)
   Genes: M744_01000

24. 5'-Phosphoribosylformylglycinamide:L-glutamine amido-ligase (rxn03084), EC 6.3.5.3
   ATP + H2O + L-Glutamine + N-Formyl-GAR → ADP + Phosphate + H+ + L-Glutamate + 5'-Phosphoribosylformylglycinamidine  (cytoplasm)
   Genes: M744_12660 and M744_03090 and M744_12655

25. 2-(Formamido)-N1-(5-phosphoribosyl)acetamidine cyclo-ligase (rxn02937), EC 6.3.3.1
   ATP + 5'-Phosphoribosylformylglycinamidine → ADP + Phosphate + H+ + AIR  (cytoplasm)
   Genes: M744_12485

26. 1-(5-Phospho-D-ribosyl)-5-amino-4-imidazolecarboxylate carboxy-lyase (rxn02938), EC 4.1.1.21
   H+ + 5'-Phosphoribosyl-4-carboxy-5-aminoimidazole ⇌ CO2 + AIR  (cytoplasm)
   Genes: M744_00760 and M744_09450

27. ATP:AMP phosphotransferase (rxn01127), EC 2.7.4.3
   ATP + dAMP ⇌ ADP + dADP  (cytoplasm)
   Genes: M744_05275

28. ATP:nucleoside-diphosphate phosphatransferase (rxn00839), EC 2.7.4.6
   ATP + dADP ⇌ ADP + dATP  (cytoplasm)
   Genes: M744_03750

29. ATP:nucleoside-diphosphate phosphatransferase (rxn02517), EC 2.7.4.6
   ATP + dIDP ⇌ ADP + dITP  (cytoplasm)
   Genes: M744_03750

30. 1-(5-Phosphoribosyl)-5-amino-4-carboxyimidazole:L-aspartate ligase (rxn03147), EC 6.3.2.6
   ATP + L-Aspartate + 5'-Phosphoribosyl-4-carboxy-5-aminoimidazole ⇌ ADP + Phosphate + 2 H+ + SAICAR  (cytoplasm)
   Genes: M744_12080

31. 1-(5'-Phosphoribosyl)-5-amino-4-(N-succinocarboxamide)-imidazole (rxn03136), EC 4.3.2.2
   SAICAR ⇌ Fumarate + AICAR  (cytoplasm)
   Genes: M744_01440

32. N6-(1,2-Dicarboxyethyl)AMP AMP-lyase (rxn00800), EC 4.3.2.2
   Adenylosuccinate ⇌ AMP + Fumarate  (cytoplasm)
   Genes: M744_01440

33. Ribonucleotide reductase: ADP (rxn05231), EC 1.17.4.1
   ADP + trdrd → H2O + dADP + trdox  (cytoplasm)
   Genes: M744_RS08680

34. Ribonucleotide reductase: GDP (rxn05233), EC 1.17.4.1
   GDP + trdrd → H2O + dGDP + trdox  (cytoplasm)
   Genes: M744_RS08680

35. ATP:nucleoside-diphosphate phosphatransferase (rxn01353), EC 2.7.4.6
   ATP + dGDP ⇌ ADP + dGTP  (cytoplasm)
   Genes: M744_03750

36. 2'-Deoxyguanosine 5'-triphosphate pyrophosphohydrolase (rxn01351), EC 3.6.1.19
   H2O + dGTP → PPi + dGMP  (cytoplasm)
   Genes: M744_08460 or M744_13445

37. 2'-Deoxyguanosine 5'-monophosphate phosphohydrolase (rxn01445), EC 3.1.3.5
   H2O + dGMP → Phosphate + H+ + Deoxyguanosine  (cytoplasm)
   Genes: M744_06075

38. ATP:(d)GMP phosphotransferase (rxn01509), EC 2.7.4.8
   ATP + dGMP ⇌ ADP + dGDP  (cytoplasm)
   Genes: M744_10695

39. ATP:GTP 3'-pyrophosphotransferase (rxn00303), EC 2.7.6.5
   ATP + GTP ⇌ AMP + Guanosine 5'-triphosphate,3'-diphosphate  (cytoplasm)
   Genes: M744_09715 and M744_12595

40. Guanosine 3'-diphosphate 5'-triphosphate 5'-phosphohydrolase (rxn02449), EC 3.6.1.11
   H2O + Guanosine 5'-triphosphate,3'-diphosphate → Phosphate + H+ + Guanosine 3',5'-bis(diphosphate)  (cytoplasm)
   Genes: M744_06595

41. Guanosine-3',5'-bis(diphosphate) 3'-pyrophosphohydrolase (rxn00242), EC 3.1.7.2
   H2O + Guanosine 3',5'-bis(diphosphate) → PPi + GDP  (cytoplasm)
   Genes: M744_09715

42. ATP phosphohydrolase (protein-secreting) (rxn00062), EC 3.6.3.3
   ATP + H2O → ADP + Phosphate + H+  (cytoplasm)
   Genes: M744_08895

43. Guanosine 3',5'-cyclic phosphate 5'-nucleotidohydrolase (rxn00920), EC 3.1.4.17
   H2O + cGMP → GMP  (cytoplasm)
   Genes: M744_00005

44. Deoxyadenosine aminohydrolase (rxn01858), EC 3.5.4.4
   H+ + H2O + Deoxyadenosine → NH3 + Deoxyinosine  (cytoplasm)
   Genes: M744_04195

45. Urea amidohydrolase (rxn00101), EC 3.5.1.5
   2 H+ + H2O + Urea → CO2 + 2 NH3  (cytoplasm)

46. ITP diphosphohydrolase (rxn00513), EC 3.6.1.15
   H2O + ITP → Phosphate + H+ + IDP  (cytoplasm)
   Genes: M744_10305

47. ATP:nucleoside-diphosphate phosphatransferase (rxn00515), EC 2.7.4.6
   ATP + IDP ⇌ ADP + ITP  (cytoplasm)
   Genes: M744_03750

48. Inosine 5'-triphosphate pyrophosphohydrolase (rxn00514), EC 3.6.1.19
   H2O + ITP → PPi + IMP  (cytoplasm)
   Genes: M744_08460

49. IMP:NAD+ oxidoreductase (rxn00834), EC 1.1.1.205
   H2O + NAD + IMP → H+ + NADH + XMP  (cytoplasm)
   Genes: M744_07315

50. Xanthosine-5'-phosphate:ammonia ligase (AMP-forming) (rxn00916), EC 6.3.4.1
   ATP + NH3 + XMP → H+ + PPi + AMP + GMP  (cytoplasm)
   Genes: M744_02110

51. Xanthosine-5'-phosphate:L-glutamine amido-ligase (AMP-forming) (rxn00917), EC 6.3.5.2
   ATP + H2O + L-Glutamine + XMP → H+ + PPi + AMP + L-Glutamate + GMP  (cytoplasm)
   Genes: M744_14170 or M744_02110

52. IMP:L-aspartate ligase (GDP-forming) (rxn00838), EC 6.3.4.4
   GTP + L-Aspartate + IMP → Phosphate + 2 H+ + GDP + Adenylosuccinate  (cytoplasm)
   Genes: M744_04200

Genes: M744_05370, M744_13495, M744_09055, M744_10710, M744_05275, M744_06075, M744_03965, M744_03750, M744_10695, M744_12315, M744_08460, M744_02585, M744_12020, M744_01540, M744_10305, M744_04960, M744_07435, M744_03085, M744_01440, M744_01000, M744_07315, M744_04200, M744_02110, M744_14170, M744_13445, M744_12655, M744_12660, M744_12095, M744_12485, M744_00760, M744_09450, M744_13915, M744_11910, M744_03090, M744_12080, M744_RS08680, M744_09715, M744_12595, M744_08895, M744_00005, M744_06595, M744_04195